naphthalene degradation (aerobic) in an organism or community that the file does not name
Subsystem of ecoli (jotech/gapseq), a genome-scale metabolic model of an organism or community that the file does not name. It holds 16 reactions and 8 genes.

- H2O + NAD + Salicylaldehyde <=> 2 H+ + NADH + SALC in the cytosol. salicylaldehyde:NAD+ oxidoreductase (EC 1.2.1.65), encoded by NP_414846.1 or NP_415816.1 or NP_415903.4 or NP_415933.1 or NP_415961.1 or NP_416042.2 or NP_417147.1.
- H+ + O2 + NADH + Naphthalene => NAD + trans-1,2-Dihydronaphthalene-1,2-diol in the cytosol. naphthalene,NADH:oxygen oxidoreductase (1,2-hydroxylating) (EC 1.14.12.12), encoded by NP_417033.1.
- H+ + O2 + NADH + Naphthalene => NAD + cis-1,2-Dihydronaphthalene-1,2-diol in the cytosol. naphthalene,NADH:oxygen oxidoreductase (1,2-hydroxylating) (EC 1.14.12.12), encoded by NP_417033.1.
- O2 + 2 Ethylenzene => 2 1-Phenylethanol in the cytosol. rxn03725 (EC 1.14.12.12), encoded by NP_417033.1.
- H+ + O2 + NADH + 1-Phenylethanol => 2 H2O + NAD + Acetophenone in the cytosol. rxn03726 (EC 1.14.12.12), encoded by NP_417033.1.
- O2 + 2 Acetophenone => 2 2-Hydroxyacetophenone in the cytosol. rxn03727 (EC 1.14.12.12), encoded by NP_417033.1.
- H+ + O2 + NADH + 1-Methylnaphthalene => NAD + cis-1,2-Dihydroxy-1,2-dihydro-8-methylnaphthalene in the cytosol. naphthalene,NADH:oxygen oxidoreductase (1,2-hydroxylating) (EC 1.14.12.12), encoded by NP_417033.1.
- H+ + O2 + NADH + (2-Naphthyl)methanol => NAD + cis-1,2-Dihydroxy-1,2-dihydro-7-hydroxymethylnaphthalene in the cytosol. naphthalene,NADH:oxygen oxidoreductase (1,2-hydroxylating) (EC 1.14.12.12), encoded by NP_417033.1.
- H+ + O2 + NADH + 2-Methylnaphthalene => NAD + cis-1,2-Dihydroxy-1,2-dihydro-7-methylnaphthalene in the cytosol. naphthalene,NADH:oxygen oxidoreductase (1,2-hydroxylating) (EC 1.14.12.12), encoded by NP_417033.1.
- O2 + 2 Ethylenzene => 2 (S)-1-Phenylethanol in the cytosol. rxn06913 (EC 1.14.12.12), encoded by NP_417033.1.
- H+ + O2 + NADH + (S)-1-Phenylethanol => 2 H2O + NAD + Acetophenone in the cytosol. rxn11657 (EC 1.14.12.12), encoded by NP_417033.1.
- H+ + O2 + NADH + Anthracene => NAD + cis-1,2-Anthracenediol in the cytosol. anthracene,NADH:oxygen oxidoreductase (1,2-hydroxylating) (EC 1.14.12.12), encoded by NP_417033.1.
- H+ + O2 + NADH + Fluorene => H2O + NAD + 9-Fluorenol in the cytosol. fluorene,NADH:oxygen oxidoreductase (EC 1.14.12.12), encoded by NP_417033.1.
- H+ + O2 + NADH + Fluorene => NAD + (+)-(1R,2S)-cis-3,4-Dihydroxy-3,4-dihyd in the cytosol. rxn11655 (EC 1.14.12.12), encoded by NP_417033.1.
- H+ + O2 + NADH + Ethylenzene => H2O + NAD + (S)-1-Phenylethanol in the cytosol. rxn11656 (EC 1.14.12.12), encoded by NP_417033.1.
- H+ + O2 + NADH + Benzpyrene => NAD + Benzo[a]pyrene-cis-9,10-dihydrodiol in the cytosol. R09159 (EC 1.14.12.12), encoded by NP_417033.1.

Genes: NP_414846.1, NP_415816.1, NP_415903.4, NP_415933.1, NP_415961.1, NP_416042.2, NP_417147.1, NP_417033.1